Glutamate metabolism in Peptoniphilus coxii DNF00729
Subsystem of EMBL GEMs Peptoniphilus coxii DNF00729, a genome-scale metabolic model of Peptoniphilus coxii DNF00729. It holds 3 reactions and 2 genes.
The model file names no subsystems; reactions are grouped by the subsystem or pathway that their identifiers have in BiGG, VMH, KEGG or MetaCyc, so a group may be only a fragment of its pathway.

1. Glutamine synthetase, EC 6.3.1.2
   ATP + L-Glutamate + Ammonium → ADP + L-Glutamine + H+ + Phosphate  (cytosol)
   Genes: WP_068365994.1

2. Glutamate dehydrogenase  NAD, EC 1.4.1.4
   L-Glutamate + H2O + NAD+ → 2-Oxoglutarate + H+ + NADH + Ammonium  (cytosol)
   Genes: WP_068366879.1

3. Glutamate dehydrogenase (NADP), EC 1.4.1.4
   L-Glutamate + H2O + NADP+ ⇌ 2-Oxoglutarate + H+ + NADPH + Ammonium  (cytosol)
   Genes: WP_068366879.1